One subsystem of AGORA2 Streptococcus parasanguinis F0405, a genome-scale metabolic model of Streptococcus parasanguinis F0405, version 2.01: 3 reactions and 6 genes.

reaction | equation | compartment | EC | gene rule | PMID
UDP-apiose:apigenin 7-O-beta-D-glucoside 2-O-beta-D-apiofuranosyltransferase | Apigenin 7-O-beta-D-glucoside + UDP-apiose <-> Apigenin 7-O-[beta-D-apiosyl-(1->2)-beta-D-glucoside] + H+ + UDP | cytosol | - | HMPREF9626_RS02075 | -
Digalacturonate hydrolase | Digalacturonate + H2O <-> 2 D-Galacturonate | cytosol | - | HMPREF9626_RS08845 | -
sucrose hydrolyzing enzyme | H2O + Sucrose -> D-Fructose + D-glucose | cytosol | 3.2.1.26 | (WP_003004782.1 or HMPREF9626_RS06905) or (HMPREF9626_RS02095 or WP_004219523.1) | -

Subsystem: Plant polysaccharide degradation